Exchange and demand reactions in Pseudomonas aeruginosa PAO1
Subsystem of iPAE1146_Combined_Subsystems_fbc_squeezed_with_boundaries (jmueller95/SystemsBiology2019), a genome-scale metabolic model of Pseudomonas aeruginosa PAO1. It holds 135 reactions.

Boundary reactions, cytoplasm, enters the system: NAD; NADH; Ubiquinone-8; Ubiquinol-8; Ubiquinone-9; Ubiquinol-9; D-Ribulose5-phosphate; (R)-3-Hydroxydecanoyl-[acyl-carrier protein]; D-3-Hydroxydodecanoyl-[acp]; trdox; trdrd; UDP-MurNAc; Acetyl-ACP; 2-hydroxydodecanoyl-[acyl-carrier protein]; Phosphoenolpyruvate; Pseudomonas aeruginosa B-band lipopolysaccharide; N-Acetyl-D-glucosamine 6-phosphate; PRPP; Sedoheptulose7-phosphate; dCTP; Glucose-1-phosphate; TTP; H+; H2O; NADP; NADPH; Phosphate; Acetate; Dodecanoyl-ACP; ATP; ADP; NH3; PPi; Pseudomonas aeruginosa Lipid A; CMP; UMP; Undecaprenylphosphate.
Boundary reactions, cytoplasm, leaves the system: NAD; NADH; H+; H+; H+; H+; H+; H+; H+; H+; H+; H+; H+; H+; H+; H+; H2O; H2O; H2O; H2O; H2O; NADP; NADP; NADPH; NADPH; Phosphate; Phosphate; Ubiquinone-8; Ubiquinol-8; Ubiquinone-9; Ubiquinol-9; Acetate; Acetate; D-Ribulose5-phosphate; Dodecanoyl-ACP; Dodecanoyl-ACP; (R)-3-Hydroxydecanoyl-[acyl-carrier protein]; D-3-Hydroxydodecanoyl-[acp]; ATP; ATP; ATP; ATP; ATP; ATP; ATP; ATP; ATP; ATP; ATP; ATP; ATP; ATP; ADP; ADP; ADP; ADP; ADP; ADP; ADP; ADP; ADP; ADP; ADP; ADP; ADP; trdox; trdrd; UDP-MurNAc; NH3; NH3; PPi; PPi; PPi; PPi; Acetyl-ACP; 2-hydroxydodecanoyl-[acyl-carrier protein]; Pseudomonas aeruginosa Lipid A; Pseudomonas aeruginosa Lipid A; Pseudomonas aeruginosa Lipid A; Phosphoenolpyruvate; CMP; CMP; CMP; Pseudomonas aeruginosa B-band lipopolysaccharide; N-Acetyl-D-glucosamine 6-phosphate; PRPP; UMP; UMP; UMP; UMP; UMP; UMP; Undecaprenylphosphate; Undecaprenylphosphate; Sedoheptulose7-phosphate; dCTP; Glucose-1-phosphate; TTP.